Pathway: D-Amino acid metabolism - Xenorhabdus nematophila AN6/1
KEGG pathway xnm00470
Organism: Xenorhabdus nematophila AN6/1 (Prokaryotes > Bacteria > Enterobacteria > Xenorhabdus)
Projected from a reference pathway through KEGG orthologs, so not all of it need apply to this organism.
Class: Metabolism > Metabolism of other amino acids

## Reactions
L-Arginine <=> D-Arginine (R00567, EC 5.1.1.10). Catalysed by amino-acid racemase: XNC2_4060.
L-Alanine <=> D-Alanine (R00401, EC 5.1.1.1). Catalysed by alanine racemase: dadX (XNC2_2412), alr (XNC2_3774).
D-Alanine => D-Alanyl-D-alanine. ATP + 2 D-Alanine <=> ADP + Orthophosphate + D-Alanyl-D-alanine (R01150, EC 6.3.2.4). Catalysed by D-alanine-D-alanine ligase: ddlB (XNC2_1042).
L-Aspartate <=> D-Aspartate (R00491, EC 5.1.1.13). Catalysed by aspartate racemase: XNC2_4079.
L-Glutamine <=> D-Glutamine (R00579, EC 5.1.1.10). Catalysed by amino-acid racemase: XNC2_4060.
D-Glutamine => D-Glutamate. D-Glutamine + H2O <=> D-Glutamate + Ammonia (R01579, EC 3.5.1.2). Catalysed by glutaminase: yneH (XNC2_3001).
D-Glutamate => UDP-N-acetylmuramoyl-L-alanyl-D-glutamate. ATP + UDP-N-acetylmuramoyl-L-alanine + D-Glutamate <=> ADP + Orthophosphate + UDP-N-acetylmuramoyl-L-alanyl-D-glutamate (R02783, EC 6.3.2.9). Catalysed by UDP-N-acetylmuramoylalanine--D-glutamate ligase: murD (XNC2_1038).
L-Glutamate <=> D-Glutamate (R00260, EC 5.1.1.3). Catalysed by glutamate racemase: murI (XNC2_0279).
L-Serine <=> D-Serine (R00589, EC 5.1.1.10). Catalysed by amino-acid racemase: XNC2_4060.
L-Ornithine <=> D-Ornithine (R00672, EC 5.1.1.10). Catalysed by amino-acid racemase: XNC2_4060.
D-Phenylalanine => Phenylpyruvate. D-Phenylalanine + H2O + Quinone <=> Phenylpyruvate + Ammonia + Hydroquinone (R01374, EC 1.4.5.1). Catalysed by D-amino-acid dehydrogenase: dadA (XNC2_2413).
L-Cysteine <=> D-Cysteine (R00903, EC 5.1.1.10). Catalysed by amino-acid racemase: XNC2_4060.
LL-2,6-Diaminoheptanedioate <=> meso-2,6-Diaminoheptanedioate (R02735, EC 5.1.1.7). Catalysed by diaminopimelate epimerase: dapF (XNC2_0402).
meso-2,6-Diaminoheptanedioate => L-Lysine. meso-2,6-Diaminoheptanedioate <=> L-Lysine + CO2 (R00451, EC 4.1.1.20). Catalysed by diaminopimelate decarboxylase: lysA (XNC2_2924).
L-Lysine <=> D-Lysine (R00460, EC 5.1.1.10). Catalysed by amino-acid racemase: XNC2_4060.
